SRR9206427.asm1 (Gibbons-Lab/2021_microbiome_course_data): Amino acids and related molecules
Organism: an organism or community that the file does not name
13 reactions and 10 genes.
The model file names no subsystems; reactions are grouped by the subsystem or pathway that their identifiers have in BiGG, VMH, KEGG or MetaCyc, so a group may be only a fragment of its pathway.

reaction | equation | compartment | EC | gene rule | PMID
DHAD3: Dihydroxy acid dehydratase  2 3 dihydroxy 3 methylpentanoate | (R)-2,3-Dihydroxy-3-methylpentanoate => R 2 Oxo 3 methylpentanoate + H2O | cytosol | - | k141_475_143 | -
ILEDHr: Isoleucine dehydrogenase | H2O + L-Isoleucine + Nicotinamide adenine dinucleotide <=> R 2 Oxo 3 methylpentanoate + H+ + Nicotinamide adenine dinucleotide - reduced + Ammonium | cytosol | 1.4.1.20, 1.4.1.9 | - | -
IG3PS_1: Imidazole glycerol 3 phosphate synthase | L-Glutamine + 5-[(5-phospho-1-deoxyribulos-1-ylamino)methylideneamino]-1-(5-phosphoribosyl)imidazole-4-carboxamide => 5-Amino-1-(5-Phospho-D-ribosyl)imidazole-4-carboxamide + D-erythro-1-(Imidazol-4-yl)glycerol 3-phosphate + L-Glutamate + H+ | cytosol | 2.4.2.-, 4.1.3.- | k141_128_24 or (k141_128_24 and k141_128_26) | -
IGPDH_1: Imidazoleglycerol phosphate dehydratase | D-erythro-1-(Imidazol-4-yl)glycerol 3-phosphate => H2O + 3-(Imidazol-4-yl)-2-oxopropyl phosphate | cytosol | 4.2.1.19 | k141_216_89 | -
HSTPTr: Histidinol phosphate transaminase | L-Glutamate + 3-(Imidazol-4-yl)-2-oxopropyl phosphate <=> 2-Oxoglutarate + L-Histidinol phosphate | cytosol | 2.6.1.9 | k141_216_88 | -
METSR_S1: L methionine S oxide reductase  trdrd | L Methionine S oxide + Reduced thioredoxin => H2O + L-Methionine + Oxidized thioredoxin | cytosol | 1.8.4.13, 1.8.4.14 | k141_266_17 | -
METSR_R2: L methionine R oxide  H2O2 | Hydrogen peroxide + L-Methionine => H2O + L methionine R oxide | cytosol | - | k141_266_17 | -
METSR_R1: L methionine R oxide reductase  trdrd | L methionine R oxide + Reduced thioredoxin => H2O + L-Methionine + Oxidized thioredoxin | cytosol | - | k141_266_17 | -
PRAMPC_1: Phosphoribosyl AMP cyclohydrolase | H2O + 1-(5-Phosphoribosyl)-AMP => 1-(5-Phosphoribosyl)-5-[(5-phosphoribosylamino)methylideneamino]imidazole-4-carboxamide | cytosol | 3.5.4.19 | k141_128_23 | -
RHCYS: 5 deoxyribos 5 ylhomocysteinase | H2O + S-Ribosyl-L-homocysteine => L-Homocysteine + D-Ribose | cytosol | 4.4.1.21 | - | -
SHSL3: O succinylhomoserine lyase  methanethiol | Methanethiol + O-Succinyl-L-homoserine => H+ + L-Methionine + Succinate | cytosol | 4.2.99.9 | k141_177_85 | -
TRPAS1: Tryptophanase  L cysteine | L-Cysteine + H2O => Hydrogen sulfide + Ammonium + Pyruvate | cytosol | 4.4.1.1, 4.4.1.28, 4.4.1.8 | k141_144_125 | -
UNK5: 2 keto 4 methylthiobutyrate transamination | 2-keto-4-methylthiobutyrate + L-Aspartate => L-Methionine + Oxaloacetate | cytosol | - | k141_144_97 | -